SRR9205638.asm1 (Gibbons-Lab/2021_microbiome_course_data): Pyrimidine catabolism
Organism: an organism or community that the file does not name
4 reactions and 2 genes.
The model file names no subsystems; reactions are grouped by the subsystem or pathway that their identifiers have in BiGG, VMH, KEGG or MetaCyc, so a group may be only a fragment of its pathway.

reaction | equation | compartment | EC | gene rule | PMID
DHPM2: Dihydropyrimidinase (dihydrothymine) | 5,6-Dihydrothymine + H2O => 3-Ureidoisobutyrate + H+ | cytosol | 3.5.2.2 | k141_2_12 | -
BUP2: Beta-ureidopropionase (D-3-amino-isobutanoate forming) | 3-Ureidoisobutyrate + H2O + 2 H+ => D-3-Amino-isobutanoate + CO2 + Ammonium | cytosol | - | - | -
DURAD: Dihydrouracil dehydrogenase (NADP) | 5,6-dihydrouracil + Nicotinamide adenine dinucleotide phosphate <=> H+ + Nicotinamide adenine dinucleotide phosphate - reduced + Uracil | cytosol | 1.3.1.2 | k141_2_8 | -
DURAD2: Dihydrothymin dehydrogenase (NADP) | 5,6-Dihydrothymine + Nicotinamide adenine dinucleotide phosphate <=> H+ + Nicotinamide adenine dinucleotide phosphate - reduced + Thymine | cytosol | 1.3.1.2 | k141_2_8 | -

Genes: k141_2_12, k141_2_8